A KEGG organism pathway
Organism: Metamycoplasma phocicerebrale (Prokaryotes > Bacteria > Mycoplasmatota > Metamycoplasma)
The steps and any description are KEGG's general ones. This genome's genes are matched to them by orthology.

## Reactions
* dTMP => dTDP. ATP + dTMP <=> ADP + dTDP (R02094, EC 2.7.4.9). Catalysed by dTMP kinase: tmk (DMC14_001265).
* Inosine <=> Hypoxanthine. Inosine + Orthophosphate <=> Hypoxanthine + alpha-D-Ribose 1-phosphate (R01863, EC 2.4.2.1). Catalysed by purine-nucleoside phosphorylase: deoD (DMC14_000485).
* AMP <=> ADP. ATP + AMP <=> 2 ADP (R00127, EC 2.7.4.3). Catalysed by adenylate kinase: DMC14_002140.
* GMP <=> GDP. ATP + GMP <=> ADP + GDP (R00332, EC 2.7.4.8). Catalysed by guanylate kinase: DMC14_002690.
* UMP <=> UDP. ATP + UMP <=> ADP + UDP (R00158, EC 2.7.4.22). Catalysed by uridylate kinase: DMC14_002265.
* Guanosine <=> Guanine. Guanosine + Orthophosphate <=> Guanine + alpha-D-Ribose 1-phosphate (R02147, EC 2.4.2.1). Catalysed by purine-nucleoside phosphorylase: deoD.
* Adenine <=> AMP. AMP + Diphosphate <=> Adenine + 5-Phospho-alpha-D-ribose 1-diphosphate (R00190, EC 2.4.2.7). Catalysed by adenine phosphoribosyltransferase: DMC14_000965.
* Hypoxanthine => IMP. IMP + Diphosphate <=> Hypoxanthine + 5-Phospho-alpha-D-ribose 1-diphosphate (R01132, EC 2.4.2.8). Catalysed by hypoxanthine phosphoribosyltransferase: hpt (DMC14_001790).
* Deoxyguanosine <=> Guanine. Deoxyguanosine + Orthophosphate <=> Guanine + 2-Deoxy-D-ribose 1-phosphate (R01969, EC 2.4.2.1). Catalysed by purine-nucleoside phosphorylase: deoD.
* Guanine => GMP. GMP + Diphosphate <=> Guanine + 5-Phospho-alpha-D-ribose 1-diphosphate (R01229, EC 2.4.2.8). Catalysed by hypoxanthine phosphoribosyltransferase: hpt.
* dGMP <=> dGDP. ATP + dGMP <=> ADP + dGDP (R02090, EC 2.7.4.8). Catalysed by guanylate kinase: DMC14_002690.
* Uracil => UMP. UMP + Diphosphate <=> Uracil + 5-Phospho-alpha-D-ribose 1-diphosphate (R00966, EC 2.4.2.9). Catalysed by uracil phosphoribosyltransferase: DMC14_000470.
* Uridine <=> Uracil. Uridine + Orthophosphate <=> Uracil + alpha-D-Ribose 1-phosphate (R01876, EC 2.4.2.2). Catalysed by pyrimidine-nucleoside phosphorylase: DMC14_000480.
* CMP <=> CDP. ATP + CMP <=> ADP + CDP (R00512, EC 2.7.4.25). Catalysed by CMP/dCMP kinase: cmk (DMC14_001625).
* Cytidine => Uridine. Cytidine + H2O <=> Uridine + Ammonia (R01878, EC 3.5.4.5). Catalysed by cytidine deaminase: DMC14_003145.
* Cytidine <=> Cytosine. Cytidine + Orthophosphate <=> Cytosine + alpha-D-Ribose 1-phosphate (R02296, EC 2.4.2.2). Catalysed by pyrimidine-nucleoside phosphorylase: DMC14_000480.
* dCMP => dUMP. dCMP + H2O <=> dUMP + Ammonia (R01663, EC 3.5.4.12). Catalysed by dCMP deaminase: DMC14_002060.
* dUMP => dUDP. ATP + dUMP <=> ADP + dUDP (R02098, EC 2.7.4.9). Catalysed by dTMP kinase: tmk.
* Deoxyuridine => dUMP. ATP + Deoxyuridine <=> ADP + dUMP (R02099, EC 2.7.1.21). Catalysed by thymidine kinase: DMC14_000390.
* dCMP <=> dCDP. ATP + dCMP <=> ADP + dCDP (R01665, EC 2.7.4.25). Catalysed by CMP/dCMP kinase: cmk.
* Deoxycytidine => Deoxyuridine. Deoxycytidine + H2O <=> Deoxyuridine + Ammonia (R02485, EC 3.5.4.5). Catalysed by cytidine deaminase: DMC14_003145.
* Thymidine => dTMP. ATP + Thymidine <=> ADP + dTMP (R01567, EC 2.7.1.21). Catalysed by thymidine kinase: DMC14_000390.
* Thymidine <=> Thymine. Thymidine + Orthophosphate <=> Thymine + 2-Deoxy-D-ribose 1-phosphate (R01570, EC 2.4.2.2). Catalysed by pyrimidine-nucleoside phosphorylase: DMC14_000480.
* Adenosine <=> Adenine. Adenosine + Orthophosphate <=> Adenine + alpha-D-Ribose 1-phosphate (R01561, EC 2.4.2.1). Catalysed by purine-nucleoside phosphorylase: deoD.
* Xanthine => Xanthosine 5'-phosphate. Xanthosine 5'-phosphate + Diphosphate <=> Xanthine + 5-Phospho-alpha-D-ribose 1-diphosphate (R02142, EC 2.4.2.8). Catalysed by hypoxanthine phosphoribosyltransferase: hpt.
* Xanthosine <=> Xanthine. Xanthosine + Orthophosphate <=> Xanthine + alpha-D-Ribose 1-phosphate (R02297, EC 2.4.2.1). Catalysed by purine-nucleoside phosphorylase: deoD.
* Deoxyinosine <=> Hypoxanthine. Deoxyinosine + Orthophosphate <=> Hypoxanthine + 2-Deoxy-D-ribose 1-phosphate (R02748, EC 2.4.2.1). Catalysed by purine-nucleoside phosphorylase: deoD.
* dAMP <=> dADP. ATP + dAMP <=> ADP + dADP (R01547, EC 2.7.4.3). Catalysed by adenylate kinase: DMC14_002140.
* Deoxyadenosine <=> Adenine. Deoxyadenosine + Orthophosphate <=> Adenine + 2-Deoxy-D-ribose 1-phosphate (R02557, EC 2.4.2.1). Catalysed by purine-nucleoside phosphorylase: deoD.

The pathway described above: Nucleotide metabolism - Metamycoplasma phocicerebrale
KEGG pathway mphc01232
Class: Pathway map
